Cardiolipin Biosynthesis CL(10:0/a-13:0/i-15:0/19:0) (SMP0179479, PW181171)

Organism: Homo sapiens
Category: Metabolic

Description:
Cardiolipin (CL) is an important component of the inner mitochondrial membrane where it constitutes about 20% of the total lipid composition. It is essential for the optimal function of numerous enzymes that are involved in mitochondrial energy metabolism (Wikipedia). Cardiolipin biosynthesis occurs mainly in the mitochondria, but there also exists an alternative synthesis route for CDP-diacylglycerol that takes place in the endoplasmic reticulum. This second route may supplement this pathway. All membrane-localized enzymes are coloured dark green in the image. First, dihydroxyacetone phosphate (or glycerone phosphate) from glycolysis is used by the cytosolic enzyme glycerol-3-phosphate dehydrogenase [NAD(+)] to synthesize sn-glycerol 3-phosphate. Second, the mitochondrial outer membrane enzyme glycerol-3-phosphate acyltransferase esterifies an acyl-group to the sn-1 position of sn-glycerol 3-phosphate to form 1-acyl-sn-glycerol 3-phosphate (lysophosphatidic acid or LPA). Third, the enzyme 1-acyl-sn-glycerol-3-phosphate acyltransferase converts LPA into phosphatidic acid (PA or 1,2-diacyl-sn-glycerol 3-phosphate) by esterifying an acyl-group to the sn-2 position of the glycerol backbone. PA is then transferred to the inner mitochondrial membrane to continue cardiolipin synthesis. Fourth, magnesium-dependent phosphatidate cytidylyltransferase catalyzes the conversion of PA into CDP-diacylglycerol. Fifth, CDP-diacylglycerol--glycerol-3-phosphate 3-phosphatidyltransferase synthesizes phosphatidylglycerophosphate (PGP). Sixth, phosphatidylglycerophosphatase and protein-tyrosine phosphatase dephosphorylates PGP to form phosphatidylglycerol (PG). Last, cardiolipin synthase catalyzes the synthesis of cardiolipin by transferring a phosphatidyl group from a second CDP-diacylglycerol to PG. It requires a divalent metal cation cofactor.

Reactions among these elements:
1. Dihydroxyacetone phosphate + NADH => Glycerol 3-phosphate + NAD; enzyme: Glycerol-3-phosphate dehydrogenase [NAD(+)], cytoplasmic (GPD1)
2. Decanoyl-CoA + Glycerol 3-phosphate => Coenzyme A + LysoPA(10:0/0:0); enzyme: Glycerol-3-phosphate acyltransferase (GPAM), glycerol-3-phosphate acyltransferase
3. LysoPA(10:0/0:0) + Anteisotridecanoyl-CoA => Coenzyme A + PA(10:0/a-13:0); enzyme: 1-Acyl-sn-glycerol-3-phosphate acyltransferase epsilon

Proteins:
Glycerol-3-phosphate dehydrogenase [NAD(+)], cytoplasmic (GPD1, P21695); 1-Acyl-sn-glycerol-3-phosphate acyltransferase epsilon (AGPAT5, Q9NUQ2); Phosphatidate cytidylyltransferase 2 (CDS2, O95674); CDP-diacylglycerol--glycerol-3-phosphate 3-phosphatidyltransferase, mitochondrial (PGS1, Q32NB8); Phosphatidylglycerophosphatase and protein-tyrosine phosphatase 1 (PTPMT1, Q8WUK0); Cardiolipin synthase (CRLS1, Q9UJA2); Glycerol-3-phosphate acyltransferase

Genes in the diagram:
GPAM

Metabolites:
Anteisotridecanoyl-CoA; Coenzyme A; Cytidine monophosphate; Cytidine triphosphate; Decanoyl-CoA; Dihydroxyacetone phosphate; Glycerol 3-phosphate; Hydrogen Ion; LysoPA(10:0/0:0); NAD; NADH; PA(10:0/a-13:0); PG(16:0/16:0); Phosphate; Pyrophosphate; Water

References:
PMID 16678169, PMID 21173190, PMID 22409430, PMID 18238778, PMID 16460752, PMID 24549054, PMID 7772607, PMID 14702039, PMID 17974005